2862_or_mb1_mdr_rdr_dp_mb2_lib_bz_fix (JorgeAEP/JorgeEspejel_MasterThesis): Alternate Carbon and Nitrogen source, Dipeptide Metabolism
Organism: an organism or community that the file does not name
14 reactions and 2 genes.
The model file names no subsystems; reactions are grouped by the subsystem or pathway that their identifiers have in BiGG, VMH, KEGG or MetaCyc, so a group may be only a fragment of its pathway.

- 5-Amino-2-oxopentanoate ⇌ 1-Pyrroline-2-carboxylate + H2O + H+ in the cytosol. 1 Pyrroline 2 carboxylate cyclation, spontaneous (no gene).
- L alaninylhistidine + H2O → L-Alanine + L-Histidine in the cytosol. Aminopeptidase  Ala His, encoded by KJDHPH_01940 or KJDHPH_02797.
- L alaninylleucine + H2O → L-Alanine + L-Leucine in the cytosol. Aminopeptidase  Ala Leu, encoded by KJDHPH_01940 or KJDHPH_02797.
- H2O + Leucylleucine ⇌ 2 L-Leucine in the cytosol. Hydrolysis of Leucylleucine in the small intestine for cellular uptake (EC 3.4.13), encoded by KJDHPH_01940 or KJDHPH_02797.
- L alaninylthreonine + H2O → L-Alanine + L-Threonine in the cytosol. Aminopeptidase  Ala Thr, encoded by KJDHPH_01940 or KJDHPH_02797.
- L alaninyltryptophan + H2O → L-Alanine + L-Tryptophan in the cytosol. Aminopeptidase  Ala Trp, encoded by KJDHPH_01940 or KJDHPH_02797.
- L glycinylglutamine + H2O → L-Glutamine + Glycine in the cytosol. Aminopeptidase  Gly Gln, encoded by KJDHPH_01940 or KJDHPH_02797.
- L glycinylglutamate + H2O → L-Glutamate + Glycine in the cytosol. Aminopeptidase  Gly Glu, encoded by KJDHPH_01940 or KJDHPH_02797.
- L Glycinylmethionine + H2O → Glycine + L-Methionine in the cytosol. Aminopeptidase  Gly Met, encoded by KJDHPH_01940 or KJDHPH_02797.
- L glycinylserine + H2O → Glycine + L-Serine in the cytosol. Aminopeptidase  Gly Ser, encoded by KJDHPH_01940 or KJDHPH_02797.
- H2O + L histidinylglycine → Glycine + L-Histidine in the cytosol. Aminopeptidase  His Gly, encoded by KJDHPH_01940 or KJDHPH_02797.
- H2O + L histidinylhistidine → 2 L-Histidine in the cytosol. Aminopeptidase  His His, encoded by KJDHPH_01940 or KJDHPH_02797.
- Glycylglycine + H2O → 2 Glycine in the cytosol. Hydrolysis of glycylycine for uptake, encoded by KJDHPH_01940 or KJDHPH_02797.
- Glycylphenylalanine + H2O → Glycine + L-Phenylalanine in the cytosol. Hydrolysis of glycylphenylalanine (EC 3.4.11.2), encoded by KJDHPH_01940 or KJDHPH_02797.

Genes: KJDHPH_01940, KJDHPH_02797